One subsystem of Path2Models BMID000000142835, a genome-scale metabolic model of Helicobacter pylori (strain 52): 1 reaction and 1 gene.
The model assigns no subsystems; reactions are grouped by the KEGG pathway of their KEGG reaction, so a group may be only a fragment of its pathway. Arrows are two-way because the pipeline did not curate directions.

- CoA + 3-oxohexanoyl-CoA <-> acetyl-CoA(4-) + butanoyl-CoA in the intracellular. butanoyl-CoA:acetyl-CoA C-butanoyltransferase (EC 2.3.1.155, 2.3.1.16, 2.3.1.9), encoded by HPKB_0657.

Subsystem: Fatty acid elongation